Pathway: Biosynthesis of amino acids - Chenggangzhangella methanolivorans
KEGG pathway cmet01230
Organism: Chenggangzhangella methanolivorans (Prokaryotes > Bacteria > Alphaproteobacteria > Chenggangzhangella)
Projected from a reference pathway through KEGG orthologs, so not all of it need apply to this organism.
Only part of this genome's gene assignments is listed here.
Class: Pathway map

This map presents a modular architecture of the biosynthesis pathways of twenty amino acids, which may be viewed as consisting of the core part and its extensions. The core part is the KEGG module for conversion of three-carbon compounds from glyceraldehyde-3P to pyruvate, together with the pathways around serine and glycine. This KEGG module is the most conserved one in the KEGG MODULE database and is found in almost all the completely sequenced genomes. The extensions are the pathways containing the reaction modules RM001, RM033, RM032, and RM002 for biosynthesis of branched-chain amino acids (left) and basic amino acids (bottom), and the pathways for biosynthesis of histidine and aromatic amino acids (top right). It is interesting to note that the so-called essential amino acids that cannot be synthesized in human and other organisms generally appear in these extensions. Furthermore, the bottom extension of basic amino acids appears to be most divergent containing multiple pathways for lysine biosynthesis and multiple gene sets for arginine biosynthesis.

## Serine biosynthesis, glycerate-3P => serine (module M00020, complete in this genome)
Step 1: 3-Phospho-D-glycerate <=> 3-Phosphonooxypyruvate. 3-Phospho-D-glycerate + NAD+ <=> 3-Phosphonooxypyruvate + NADH + H+ (R01513, EC 1.1.1.95). Catalysed by D-3-phosphoglycerate dehydrogenase / 2-oxoglutarate reductase: serA (K6K41_02025).
Step 2: 3-Phosphonooxypyruvate <=> O-Phospho-L-serine. O-Phospho-L-serine + 2-Oxoglutarate <=> 3-Phosphonooxypyruvate + L-Glutamate (R04173, EC 2.6.1.52). Catalysed by phosphoserine aminotransferase: K6K41_20955.
Step 3: O-Phospho-L-serine => L-Serine. O-Phospho-L-serine + H2O <=> L-Serine + Orthophosphate (R00582, EC 3.1.3.3). Catalysed by phosphoserine phosphatase: serB (K6K41_04155).

## Cysteine biosynthesis, serine => cysteine (module M00021, complete in this genome)
Step 1: L-Serine => O-Acetyl-L-serine. L-Serine + Acetyl-CoA <=> O-Acetyl-L-serine + CoA (R00586, EC 2.3.1.30). Catalysed by serine O-acetyltransferase: cysE (K6K41_23270).
Step 2: O-Acetyl-L-serine + Hydrogen sulfide => L-Cysteine. O-Acetyl-L-serine + Hydrogen sulfide <=> L-Cysteine + Acetate (R00897, EC 2.5.1.47). Catalysed by cysteine synthase: K6K41_19100.

## Lysine biosynthesis, succinyl-DAP pathway, aspartate => lysine (module M00016, partly present)
Step 1: L-Aspartate => 4-Phospho-L-aspartate. ATP + L-Aspartate <=> ADP + 4-Phospho-L-aspartate (R00480, EC 2.7.2.4). Catalysed by aspartate kinase: K6K41_11250.
Step 2: 4-Phospho-L-aspartate => L-Aspartate 4-semialdehyde. L-Aspartate 4-semialdehyde + Orthophosphate + NADP+ <=> 4-Phospho-L-aspartate + NADPH + H+ (R02291, EC 1.2.1.11). Catalysed by aspartate-semialdehyde dehydrogenase: K6K41_13810.
Step 3: L-Aspartate 4-semialdehyde => (2S,4S)-4-Hydroxy-2,3,4,5-tetrahydrodipicolinate. L-Aspartate 4-semialdehyde + Pyruvate <=> (2S,4S)-4-Hydroxy-2,3,4,5-tetrahydrodipicolinate + H2O (R10147, EC 4.3.3.7). Catalysed by 4-hydroxy-tetrahydrodipicolinate synthase: K6K41_16660, dapA (K6K41_26845).
Step 4: (2S,4S)-4-Hydroxy-2,3,4,5-tetrahydrodipicolinate => 2,3,4,5-Tetrahydrodipicolinate. 2,3,4,5-Tetrahydrodipicolinate + NAD+ + H2O <=> (2S,4S)-4-Hydroxy-2,3,4,5-tetrahydrodipicolinate + NADH + H+ (R04198, EC 1.17.1.8). Catalysed by 4-hydroxy-tetrahydrodipicolinate reductase: dapB (K6K41_11860). Alternatively: 2,3,4,5-Tetrahydrodipicolinate + NADP+ + H2O <=> (2S,4S)-4-Hydroxy-2,3,4,5-tetrahydrodipicolinate + NADPH + H+ (R04199, EC 1.17.1.8). Catalysed by 4-hydroxy-tetrahydrodipicolinate reductase: dapB.
Step 5: 2,3,4,5-Tetrahydrodipicolinate => N-Succinyl-2-L-amino-6-oxoheptanedioate. Succinyl-CoA + 2,3,4,5-Tetrahydrodipicolinate + H2O <=> CoA + N-Succinyl-2-L-amino-6-oxoheptanedioate (R04365, EC 2.3.1.117). Catalysed by 2,3,4,5-tetrahydropyridine-2,6-dicarboxylate N-succinyltransferase: dapD (K6K41_13720).
Step 6: N-Succinyl-2-L-amino-6-oxoheptanedioate => N-Succinyl-LL-2,6-diaminoheptanedioate. N-Succinyl-LL-2,6-diaminoheptanedioate + 2-Oxoglutarate <=> N-Succinyl-2-L-amino-6-oxoheptanedioate + L-Glutamate (R04475, EC 2.6.1.17). Catalysed by acetylornithine/N-succinyldiaminopimelate aminotransferase: K6K41_15145; N-succinyldiaminopimelate aminotransferase: K6K41_27415.
Step 7: N-Succinyl-LL-2,6-diaminoheptanedioate => LL-2,6-Diaminoheptanedioate. N-Succinyl-LL-2,6-diaminoheptanedioate + H2O <=> Succinate + LL-2,6-Diaminoheptanedioate (R02734, EC 3.5.1.18). Catalysed by succinyl-diaminopimelate desuccinylase: dapE (K6K41_13725).
Step 8: LL-2,6-Diaminoheptanedioate => meso-2,6-Diaminoheptanedioate. Reaction R02735.
Step 9: meso-2,6-Diaminoheptanedioate => L-Lysine. Reaction R00451.

## Valine/isoleucine biosynthesis, pyruvate => valine / 2-oxobutanoate => isoleucine (module M00019, partly present)
Step 1: Pyruvate => (S)-2-Acetolactate. (S)-2-Acetolactate + CO2 <=> 2 Pyruvate (R00226, EC 2.2.1.6). Catalysed by acetolactate synthase I/II/III large subunit: K6K41_04050, K6K41_11435.
Step 2: (S)-2-Acetolactate => 3-Hydroxy-3-methyl-2-oxobutanoic acid. Reaction R05071.
Step 3: 3-Hydroxy-3-methyl-2-oxobutanoic acid => (R)-2,3-Dihydroxy-3-methylbutanoate. Reaction R04440.
Step 4: (R)-2,3-Dihydroxy-3-methylbutanoate => 3-Methyl-2-oxobutanoic acid. (R)-2,3-Dihydroxy-3-methylbutanoate <=> 3-Methyl-2-oxobutanoic acid + H2O (R04441, EC 4.2.1.9). Catalysed by dihydroxy-acid dehydratase: ilvD (K6K41_25750).
Step 5: 3-Methyl-2-oxobutanoic acid <=> L-Valine. L-Valine + 2-Oxoglutarate <=> 3-Methyl-2-oxobutanoic acid + L-Glutamate (R01214, EC 2.6.1.42). Catalysed by branched-chain amino acid aminotransferase: K6K41_07360.
Step 6: New starting compound: 2-Oxobutanoate => (S)-2-Aceto-2-hydroxybutanoate. Pyruvate + 2-Oxobutanoate <=> (S)-2-Aceto-2-hydroxybutanoate + CO2 (R08648, EC 2.2.1.6). Catalysed by acetolactate synthase I/II/III large subunit: K6K41_04050, K6K41_11435.
Step 7: (S)-2-Aceto-2-hydroxybutanoate => (R)-3-Hydroxy-3-methyl-2-oxopentanoate. Reaction R05069.
Step 8: (R)-3-Hydroxy-3-methyl-2-oxopentanoate => (R)-2,3-Dihydroxy-3-methylpentanoate. Reaction R05068.
Step 9: (R)-2,3-Dihydroxy-3-methylpentanoate => (S)-3-Methyl-2-oxopentanoic acid. (R)-2,3-Dihydroxy-3-methylpentanoate <=> (S)-3-Methyl-2-oxopentanoic acid + H2O (R05070, EC 4.2.1.9). Catalysed by dihydroxy-acid dehydratase: ilvD.
Step 10: (S)-3-Methyl-2-oxopentanoic acid <=> L-Isoleucine. L-Isoleucine + 2-Oxoglutarate <=> (S)-3-Methyl-2-oxopentanoic acid + L-Glutamate (R02199, EC 2.6.1.42). Catalysed by branched-chain amino acid aminotransferase: K6K41_07360.

## Histidine biosynthesis, PRPP => histidine (module M00026, partly present)
Step 1: 5-Phospho-alpha-D-ribose 1-diphosphate => 1-(5-Phospho-D-ribosyl)-ATP. Reaction R01071.
Step 2: 1-(5-Phospho-D-ribosyl)-ATP => Phosphoribosyl-AMP. 1-(5-Phospho-D-ribosyl)-ATP + H2O <=> Phosphoribosyl-AMP + Diphosphate (R04035, EC 3.6.1.31). Catalysed by phosphoribosyl-ATP pyrophosphohydrolase: hisE (K6K41_08815), K6K41_14150.
Step 3: Phosphoribosyl-AMP => 5-(5-Phospho-D-ribosylaminoformimino)-1-(5-phosphoribosyl)-imidazole-4-carboxamide. Phosphoribosyl-AMP + H2O <=> 5-(5-Phospho-D-ribosylaminoformimino)-1-(5-phosphoribosyl)-imidazole-4-carboxamide (R04037, EC 3.5.4.19). Catalysed by phosphoribosyl-AMP cyclohydrolase: hisI (K6K41_03405).
Step 4: 5-(5-Phospho-D-ribosylaminoformimino)-1-(5-phosphoribosyl)-imidazole-4-carboxamide => N-(5'-Phospho-D-1'-ribulosylformimino)-5-amino-1-(5''-phospho-D-ribosyl)-4-imidazolecarboxamide. Reaction R04640.
Step 5: N-(5'-Phospho-D-1'-ribulosylformimino)-5-amino-1-(5''-phospho-D-ribosyl)-4-imidazolecarboxamide => D-erythro-1-(Imidazol-4-yl)glycerol 3-phosphate. N-(5'-Phospho-D-1'-ribulosylformimino)-5-amino-1-(5''-phospho-D-ribosyl)-4-imidazolecarboxamide + L-Glutamine <=> D-erythro-1-(Imidazol-4-yl)glycerol 3-phosphate + 1-(5'-Phosphoribosyl)-5-amino-4-imidazolecarboxamide + L-Glutamate (R04558, EC 4.3.2.10). Catalysed by imidazole glycerol-phosphate synthase subunit HisF: hisF (K6K41_14145); imidazole glycerol-phosphate synthase subunit HisH: hisH (K6K41_14135).
Step 6: D-erythro-1-(Imidazol-4-yl)glycerol 3-phosphate => 3-(Imidazol-4-yl)-2-oxopropyl phosphate. D-erythro-1-(Imidazol-4-yl)glycerol 3-phosphate <=> 3-(Imidazol-4-yl)-2-oxopropyl phosphate + H2O (R03457, EC 4.2.1.19). Catalysed by imidazoleglycerol-phosphate dehydratase: hisB (K6K41_14125).
Step 7: 3-(Imidazol-4-yl)-2-oxopropyl phosphate => L-Histidinol phosphate. L-Histidinol phosphate + 2-Oxoglutarate <=> 3-(Imidazol-4-yl)-2-oxopropyl phosphate + L-Glutamate (R03243, EC 2.6.1.9). Catalysed by histidinol-phosphate aminotransferase: K6K41_16510.
Step 8: L-Histidinol phosphate => L-Histidinol. Reaction R03013.
Step 9: L-Histidinol => L-Histidinal. L-Histidinol + NAD+ <=> L-Histidinal + NADH + H+ (R03012, EC 1.1.1.23). Catalysed by histidinol dehydrogenase: hisD (K6K41_14760).
Step 10: L-Histidinal => L-Histidine. L-Histidinal + H2O + NAD+ <=> L-Histidine + NADH + H+ (R01163, EC 1.1.1.23). Catalysed by histidinol dehydrogenase: hisD.

## Ornithine biosynthesis, glutamate => ornithine (module M00028, partly present)
Step 1: L-Glutamate => N-Acetyl-L-glutamate. Acetyl-CoA + L-Glutamate <=> CoA + N-Acetyl-L-glutamate (R00259, EC 2.3.1.1). Catalysed by glutamate N-acetyltransferase / amino-acid N-acetyltransferase: argJ (K6K41_11305).
Step 2: N-Acetyl-L-glutamate => N-Acetyl-L-glutamate 5-phosphate. Reaction R02649.
Step 3: N-Acetyl-L-glutamate 5-phosphate => N-Acetyl-L-glutamate 5-semialdehyde. N-Acetyl-L-glutamate 5-semialdehyde + Orthophosphate + NADP+ <=> N-Acetyl-L-glutamate 5-phosphate + NADPH + H+ (R03443, EC 1.2.1.38). Catalysed by N-acetyl-gamma-glutamyl-phosphate reductase: argC (K6K41_25140).
Step 4: N-Acetyl-L-glutamate 5-semialdehyde => N-Acetylornithine. N-Acetylornithine + 2-Oxoglutarate <=> N-Acetyl-L-glutamate 5-semialdehyde + L-Glutamate (R02283, EC 2.6.1.11). Catalysed by acetylornithine/N-succinyldiaminopimelate aminotransferase: K6K41_15145.
Step 5: N-Acetylornithine => L-Ornithine. N-Acetylornithine + H2O <=> Acetate + L-Ornithine (R00669, EC 3.5.1.16). Catalysed by acetylornithine deacetylase: argE (K6K41_16720). Alternatively: N-Acetylornithine + L-Glutamate <=> L-Ornithine + N-Acetyl-L-glutamate (R02282, EC 2.3.1.35). Catalysed by glutamate N-acetyltransferase / amino-acid N-acetyltransferase: argJ.

## Glycolysis, core module involving three-carbon compounds (module M00002, partly present)
Step 1: Glycerone phosphate <=> D-Glyceraldehyde 3-phosphate. D-Glyceraldehyde 3-phosphate <=> Glycerone phosphate (R01015, EC 5.3.1.1). Catalysed by triosephosphate isomerase (TIM): tpiA (K6K41_26480).
Step 2: D-Glyceraldehyde 3-phosphate <=> 3-Phospho-D-glyceroyl phosphate. D-Glyceraldehyde 3-phosphate + Orthophosphate + NAD+ <=> 3-Phospho-D-glyceroyl phosphate + NADH + H+ (R01061, EC 1.2.1.12). Catalysed by glyceraldehyde 3-phosphate dehydrogenase (phosphorylating): gap (K6K41_07955).
Step 3: 3-Phospho-D-glyceroyl phosphate <=> 3-Phospho-D-glycerate. ATP + 3-Phospho-D-glycerate <=> ADP + 3-Phospho-D-glyceroyl phosphate (R01512, EC 2.7.2.3). Catalysed by phosphoglycerate kinase: K6K41_07965.
Step 4: 3-Phospho-D-glycerate <=> 2-Phospho-D-glycerate. 2-Phospho-D-glycerate <=> 3-Phospho-D-glycerate (R01518, EC 5.4.2.11). Catalysed by 2,3-bisphosphoglycerate-dependent phosphoglycerate mutase: K6K41_11855, K6K41_21275.
Step 5: 2-Phospho-D-glycerate <=> Phosphoenolpyruvate. Reaction R00658.
Step 6: Phosphoenolpyruvate => Pyruvate. ATP + Pyruvate <=> ADP + Phosphoenolpyruvate (R00200, EC 2.7.1.40). Catalysed by pyruvate kinase: pyk (K6K41_17635).

## Methionine biosynthesis, aspartate => homoserine => methionine (module M00017, partly present)
Step 1: L-Aspartate => 4-Phospho-L-aspartate. Reaction R00480 (K6K41_11250), as in step 1 of module M00016.
Step 2: 4-Phospho-L-aspartate => L-Aspartate 4-semialdehyde. Reaction R02291 (K6K41_13810), as in step 2 of module M00016.
Step 3: L-Aspartate 4-semialdehyde => L-Homoserine. Reaction R01773 or R01775.
Step 4: L-Homoserine => O-Succinyl-L-homoserine. Succinyl-CoA + L-Homoserine <=> CoA + O-Succinyl-L-homoserine (R01777, EC 2.3.1.46). Catalysed by homoserine O-acetyltransferase/O-succinyltransferase: K6K41_11810, K6K41_19320.
Step 5: O-Succinyl-L-homoserine => L-Cystathionine. Reaction R03260.
Step 6: From the product of step 3: L-Homoserine => O-Phospho-L-homoserine. ATP + L-Homoserine <=> ADP + O-Phospho-L-homoserine (R01771, EC 2.7.1.39). Catalysed by homoserine kinase type II: K6K41_09730.
Step 7: O-Phospho-L-homoserine => L-Cystathionine. Reaction R13363.
Step 8: L-Cystathionine => L-Homocysteine. L-Cystathionine + H2O <=> L-Homocysteine + Ammonia + Pyruvate (R01286, EC 4.4.1.13). Catalysed by cysteine-S-conjugate beta-lyase: metC (K6K41_02530).
Step 9: L-Homocysteine => L-Methionine. Reaction R00946 or R04405.

## Arginine biosynthesis, glutamate => acetylcitrulline => arginine (module M00845, partly present)
Step 1: L-Glutamate => N-Acetyl-L-glutamate. Reaction R00259 (argJ), as in step 1 of module M00028.
Step 2: N-Acetyl-L-glutamate => N-Acetyl-L-glutamate 5-phosphate. Reaction R02649.
Step 3: N-Acetyl-L-glutamate 5-phosphate => N-Acetyl-L-glutamate 5-semialdehyde. Reaction R03443 (argC), as in step 3 of module M00028.
Step 4: N-Acetyl-L-glutamate 5-semialdehyde => N-Acetylornithine. Reaction R02283 (K6K41_15145), as in step 4 of module M00028.
Step 5: N-Acetylornithine + Carbamoyl phosphate => N-Acetyl-L-citrulline. Reaction R07245.
Step 6: N-Acetyl-L-citrulline => L-Citrulline. N-Acetyl-L-citrulline + H2O <=> Acetate + L-Citrulline (R09107, EC 3.5.1.16). Catalysed by acetylornithine deacetylase: argE.
Step 7: L-Citrulline + L-Aspartate => N-(L-Arginino)succinate. ATP + L-Citrulline + L-Aspartate <=> AMP + Diphosphate + N-(L-Arginino)succinate (R01954, EC 6.3.4.5). Catalysed by argininosuccinate synthase: K6K41_11570.
Step 8: N-(L-Arginino)succinate => L-Arginine + Fumarate. Reaction R01086.

## Pentose phosphate pathway, non-oxidative phase, fructose-6P => ribose-5P (module M00007, partly present)
Step 1: D-Fructose 6-phosphate + D-Glyceraldehyde 3-phosphate <=> D-Erythrose 4-phosphate + D-Xylulose 5-phosphate (R01067, EC 2.2.1.1). Catalysed by transketolase: tkt (K6K41_07950).
Step 2: D-Erythrose 4-phosphate + D-Fructose 6-phosphate <=> Sedoheptulose 7-phosphate + D-Glyceraldehyde 3-phosphate. Sedoheptulose 7-phosphate + D-Glyceraldehyde 3-phosphate <=> D-Erythrose 4-phosphate + D-Fructose 6-phosphate (R08575, EC 2.2.1.2). Catalysed by transaldolase: fsa (K6K41_08885).
Step 3: Sedoheptulose 7-phosphate + D-Glyceraldehyde 3-phosphate <=> D-Ribose 5-phosphate + D-Xylulose 5-phosphate (R01641, EC 2.2.1.1). Catalysed by transketolase: tkt.
Step 4: D-Xylulose 5-phosphate <=> D-Ribulose 5-phosphate. D-Ribulose 5-phosphate <=> D-Xylulose 5-phosphate (R01529, EC 5.1.3.1). Catalysed by ribulose-phosphate 3-epimerase: rpe (K6K41_25415).
Step 5: D-Ribulose 5-phosphate <=> D-Ribose 5-phosphate. Reaction R01056.

## Isoleucine biosynthesis, pyruvate => 2-oxobutanoate (module M00535, partly present)
Step 1: Pyruvate => (R)-2-Methylmalate. Reaction R07399.
Step 2: (R)-2-Methylmalate => 2-Methylmaleate. (R)-2-Methylmalate <=> 2-Methylmaleate + H2O (R03896, EC 4.2.1.35). Catalysed by 3-isopropylmalate/(R)-2-methylmalate dehydratase large subunit: leuC (K6K41_09625); 3-isopropylmalate/(R)-2-methylmalate dehydratase small subunit: leuD (K6K41_15240).
Step 3: 2-Methylmaleate => D-erythro-3-Methylmalate. 2-Methylmaleate + H2O <=> D-erythro-3-Methylmalate (R03898, EC 4.2.1.35). Catalysed by 3-isopropylmalate/(R)-2-methylmalate dehydratase large subunit: leuC; 3-isopropylmalate/(R)-2-methylmalate dehydratase small subunit: leuD.
Step 4: D-erythro-3-Methylmalate => 2-Oxobutanoate. 2-Oxobutanoate + CO2 + NADH + H+ <=> D-erythro-3-Methylmalate + NAD+ (R00994, EC 1.1.1.85). Catalysed by 3-isopropylmalate dehydrogenase: leuB (K6K41_10965).

## Citrate cycle, first carbon oxidation, oxaloacetate => 2-oxoglutarate (module M00010, partly present)
Step 1: Oxaloacetate + Acetyl-CoA => Citrate. Citrate + CoA <=> Acetyl-CoA + H2O + Oxaloacetate (R00351, EC 2.3.3.1). Catalysed by citrate synthase: gltA (K6K41_22280).
Step 2: Citrate => Isocitrate. Reaction R01325 then R01900 or R01324.
Step 3: Isocitrate => 2-Oxoglutarate. Isocitrate + NADP+ <=> Oxalosuccinate + NADPH + H+ (R01899, EC 1.1.1.42). Catalysed by isocitrate dehydrogenase: K6K41_04935. Then: Oxalosuccinate <=> 2-Oxoglutarate + CO2 (R00268, EC 1.1.1.42). Catalysed by isocitrate dehydrogenase: K6K41_04935. Alternatively: Isocitrate + NADP+ <=> 2-Oxoglutarate + CO2 + NADPH + H+ (R00267, EC 1.1.1.42). Catalysed by isocitrate dehydrogenase: K6K41_04935.

## Further reactions
* Phosphoenolpyruvate + D-Erythrose 4-phosphate => 2-Dehydro-3-deoxy-D-arabino-heptonate 7-phosphate. Phosphoenolpyruvate + D-Erythrose 4-phosphate + H2O <=> 2-Dehydro-3-deoxy-D-arabino-heptonate 7-phosphate + Orthophosphate (R01826, EC 2.5.1.54). Catalysed by 3-deoxy-7-phosphoheptulonate synthase: K6K41_03150.
* 2-Dehydro-3-deoxy-D-arabino-heptonate 7-phosphate => 3-Dehydroquinate. 2-Dehydro-3-deoxy-D-arabino-heptonate 7-phosphate <=> 3-Dehydroquinate + Orthophosphate (R03083, EC 4.2.3.4). Catalysed by 3-dehydroquinate synthase: aroB (K6K41_11990).
* 3-Dehydroshikimate => Shikimate. Shikimate + NADP+ <=> 3-Dehydroshikimate + NADPH + H+ (R02413, EC 1.1.1.25). Catalysed by shikimate dehydrogenase: K6K41_14055.
* Shikimate => Shikimate 3-phosphate. ATP + Shikimate <=> ADP + Shikimate 3-phosphate (R02412, EC 2.7.1.71). Catalysed by shikimate kinase: K6K41_11995.
* L-Threonine => 2-Oxobutanoate. L-Threonine <=> 2-Oxobutanoate + Ammonia (R00996, EC 4.3.1.19). Catalysed by threonine dehydratase: ilvA (K6K41_17530).
* L-Methionine => S-Adenosyl-L-methionine. Orthophosphate + Diphosphate + S-Adenosyl-L-methionine <=> ATP + L-Methionine + H2O (R00177, EC 2.5.1.6). Catalysed by S-adenosylmethionine synthetase: metK (K6K41_15380).
* Chorismate => Anthranilate. Chorismate + Ammonia <=> Anthranilate + Pyruvate + H2O (R00985, EC 4.1.3.27). Catalysed by anthranilate synthase component II: K6K41_22335.
* Chorismate => Anthranilate. Chorismate + L-Glutamine <=> Anthranilate + Pyruvate + L-Glutamate (R00986, EC 4.1.3.27). Catalysed by anthranilate synthase component II: K6K41_22335.
* Indoleglycerol phosphate => L-Tryptophan. L-Serine + Indoleglycerol phosphate <=> L-Tryptophan + D-Glyceraldehyde 3-phosphate + H2O (R02722, EC 4.2.1.20). Catalysed by tryptophan synthase beta chain: trpB (K6K41_06735).
* Carbamoyl phosphate + L-Ornithine => L-Citrulline. Carbamoyl phosphate + L-Ornithine <=> Orthophosphate + L-Citrulline (R01398, EC 2.1.3.3). Catalysed by ornithine carbamoyltransferase: argF (K6K41_15150).
* L-Glutamate => L-Glutamyl 5-phosphate. ATP + L-Glutamate <=> ADP + L-Glutamyl 5-phosphate (R00239, EC 2.7.2.11). Catalysed by glutamate 5-kinase: proB (K6K41_18610).
* Phenylpyruvate => L-Phenylalanine. L-Phenylalanine + 2-Oxoglutarate <=> Phenylpyruvate + L-Glutamate (R00694, EC 2.6.1.1, 2.6.1.9). Catalysed by aspartate aminotransferase: K6K41_21935; histidinol-phosphate aminotransferase: K6K41_16510.
* 3-(4-Hydroxyphenyl)pyruvate => L-Tyrosine. L-Tyrosine + 2-Oxoglutarate <=> 3-(4-Hydroxyphenyl)pyruvate + L-Glutamate (R00734, EC 2.6.1.1, 2.6.1.9). Catalysed by aspartate aminotransferase: K6K41_21935; histidinol-phosphate aminotransferase: K6K41_16510.
* D-Ribose 5-phosphate => 5-Phospho-alpha-D-ribose 1-diphosphate. ATP + D-Ribose 5-phosphate <=> AMP + 5-Phospho-alpha-D-ribose 1-diphosphate (R01049, EC 2.7.6.1). Catalysed by ribose-phosphate pyrophosphokinase: K6K41_07515.
* L-Aspartate 4-semialdehyde => L-2,4-Diaminobutanoate. L-Glutamate + L-Aspartate 4-semialdehyde <=> 2-Oxoglutarate + L-2,4-Diaminobutanoate (R06977, EC 2.6.1.76). Catalysed by diaminobutyrate-2-oxoglutarate transaminase: K6K41_23205.
* alpha-Isopropylmalate => (2R,3S)-3-Isopropylmalate. (2R,3S)-3-Isopropylmalate <=> alpha-Isopropylmalate (R10170, EC 4.2.1.33). Catalysed by 3-isopropylmalate/(R)-2-methylmalate dehydratase large subunit: leuC; 3-isopropylmalate/(R)-2-methylmalate dehydratase small subunit: leuD.
* (2R,3S)-3-Isopropylmalate => 4-Methyl-2-oxopentanoate. (2R,3S)-3-Isopropylmalate + NAD+ <=> 4-Methyl-2-oxopentanoate + CO2 + NADH + H+ (R10052, EC 1.1.1.85). Catalysed by 3-isopropylmalate dehydrogenase: leuB.
* L-Aspartate <=> Oxaloacetate. L-Aspartate + 2-Oxoglutarate <=> Oxaloacetate + L-Glutamate (R00355, EC 2.6.1.1). Catalysed by aspartate aminotransferase: K6K41_21935.
* L-Aspartate => L-Asparagine. ATP + L-Aspartate + L-Glutamine + H2O <=> AMP + Diphosphate + L-Asparagine + L-Glutamate (R00578, EC 6.3.5.4). Catalysed by asparagine synthase (glutamine-hydrolysing): K6K41_09280.
* L-Glutamate => L-Glutamine. ATP + L-Glutamate + Ammonia <=> ADP + Orthophosphate + L-Glutamine (R00253, EC 6.3.1.2). Catalysed by glutamine synthetase: K6K41_03840, K6K41_05545, glnT (K6K41_13010), K6K41_13600.
* L-Glutamine => L-Glutamate. 2 L-Glutamate + NADP+ <=> L-Glutamine + 2-Oxoglutarate + NADPH + H+ (R00114, EC 1.4.1.13). Catalysed by glutamate synthase (NADPH) large chain: gltB (K6K41_06570); glutamate synthase (NADPH) small chain: K6K41_06575.
* L-Threonine <=> Glycine. L-Threonine <=> Glycine + Acetaldehyde (R00751, EC 4.1.2.48). Catalysed by threonine aldolase: K6K41_06565.
* Glycine <=> L-Serine. 5,10-Methylenetetrahydrofolate + Glycine + H2O <=> Tetrahydrofolate + L-Serine (R00945, EC 2.1.2.1). Catalysed by glycine hydroxymethyltransferase: K6K41_00990.
* L-Serine => Pyruvate. L-Serine <=> Pyruvate + Ammonia (R00220, EC 4.3.1.17, 4.3.1.19). Catalysed by L-serine dehydratase: K6K41_18065; threonine dehydratase: ilvA.
* O-Phospho-L-serine => L-Cysteine. O-Phospho-L-serine + Hydrogen sulfide <=> L-Cysteine + Orthophosphate (R07274, EC 2.5.1.47). Catalysed by cysteine synthase: K6K41_19100.
* L-Histidinol => L-Histidine. L-Histidinol + 2 NAD+ + H2O <=> L-Histidine + 2 NADH + 2 H+ (R01158, EC 1.1.1.23). Catalysed by histidinol dehydrogenase: hisD.
* L-Leucine <=> 4-Methyl-2-oxopentanoate. L-Leucine + 2-Oxoglutarate <=> 4-Methyl-2-oxopentanoate + L-Glutamate (R01090, EC 2.6.1.42). Catalysed by branched-chain amino acid aminotransferase: K6K41_07360.

## Modules complete in this genome
* Serine biosynthesis, glycerate-3P => serine (M00020)
* Cysteine biosynthesis, serine => cysteine (M00021)
* PRPP biosynthesis, ribose-5P => PRPP (M00005)
